model_Tgondii_diamond (BioSystemsUM/merlinv4_paper): Reactions with no subsystem (part 1 of 2)
Organism: Toxoplasma gondii ME49
190 reactions and 226 genes.

1. L-Tryptophan + Tetrahydropteridine + Oxygen <=> 5-Hydroxy-L-tryptophan + 4a-Hydroxy-5,6,7,8-tetrahydropteridine, EC 1.14.16.4
   Oxygen + Tetrahydropteridine + L-Tryptophan <-> 4a-Hydroxy-5,6,7,8-tetrahydropteridine + 5-Hydroxy-L-tryptophan  (inside)
   Genes: TGME49_212710 or AAH1 or AAH2

2. L-Phenylalanine + Tetrahydropteridine + Oxygen <=> L-Tyrosine + 4a-Hydroxy-5,6,7,8-tetrahydropteridine, EC 1.14.16.1
   Oxygen + Tetrahydropteridine + L-Phenylalanine <-> 4a-Hydroxy-5,6,7,8-tetrahydropteridine + L-Tyrosine  (inside)
   Genes: TGME49_212710 or AAH2 or AAH1

3. 5alpha-Cholestan-3-one + NADP+ <=> Cholest-4-en-3-one + NADPH + H+, EC 1.3.1.22
   NADP+ + 5alpha-Cholestan-3-one <-> H+ + NADPH + Cholest-4-en-3-one  (inside)
   Genes: TGME49_304480

4. dATP + D-Fructose <=> dADP + D-Fructose 6-phosphate, EC 2.7.1.1
   dATP + D-Fructose <-> dADP + D-Fructose 6-phosphate  (inside)
   Genes: TGME49_265450

5. Sedoheptulose 7-phosphate + D-Glyceraldehyde 3-phosphate <=> D-Erythrose 4-phosphate + D-Fructose 6-phosphate, EC 2.2.1.2
   Sedoheptulose 7-phosphate + D-Glyceraldehyde 3-phosphate <-> D-Fructose 6-phosphate + D-Erythrose 4-phosphate  (inside)
   Genes: TGME49_229360

6. ITP + D-Fructose <=> IDP + D-Fructose 6-phosphate, EC 2.7.1.1
   ITP + D-Fructose <-> D-Fructose 6-phosphate + IDP  (inside)
   Genes: TGME49_265450

7. Diphosphate + D-Fructose 6-phosphate <=> Orthophosphate + D-Fructose 1,6-bisphosphate, EC 2.7.1.90
   Diphosphate + D-Fructose 6-phosphate <-> Orthophosphate + D-Fructose 1,6-bisphosphate  (inside)
   Genes: TGME49_240890 or PFKII or TGME49_281400

8. D-Mannose 6-phosphate <=> D-Fructose 6-phosphate, EC 5.3.1.8
   D-Mannose 6-phosphate <-> D-Fructose 6-phosphate  (inside)
   Genes: TGME49_260140

9. ITP + D-Glucose <=> IDP + D-Glucose 6-phosphate, EC 2.7.1.1
   ITP + D-Glucose <-> D-Glucose 6-phosphate + IDP  (inside)
   Genes: TGME49_265450

10. D-Glucose 6-phosphate + NADP+ <=> D-Glucono-1,5-lactone 6-phosphate + NADPH + H+, EC 1.1.1.49, 1.1.1.363
   D-Glucose 6-phosphate + NADP+ <-> D-Glucono-1,5-lactone 6-phosphate + H+ + NADPH  (inside)
   Genes: TGME49_294200

11. UDP-glucose + D-Glucose 6-phosphate <=> UDP + alpha,alpha'-Trehalose 6-phosphate, EC 2.4.1.15
   D-Glucose 6-phosphate + UDP-glucose <-> alpha,alpha'-Trehalose 6-phosphate + UDP  (inside)
   Genes: TGME49_297720

12. dATP + D-Glucose <=> dADP + D-Glucose 6-phosphate, EC 2.7.1.1
   D-Glucose + dATP <-> D-Glucose 6-phosphate + dADP  (inside)
   Genes: TGME49_265450

13. dATP + D-Hexose <=> dADP + D-Hexose 6-phosphate, EC 2.7.1.1
   D-Hexose + dATP <-> dADP + D-Hexose 6-phosphate  (inside)
   Genes: TGME49_265450

14. dATP + D-Sorbitol <=> dADP + Sorbitol 6-phosphate, EC 2.7.1.1
   D-Sorbitol + dATP <-> dADP + Sorbitol 6-phosphate  (inside)
   Genes: TGME49_265450

15. dATP + D-Glucosamine <=> dADP + D-Glucosamine 6-phosphate, EC 2.7.1.1
   dATP + D-Glucosamine <-> dADP + D-Glucosamine 6-phosphate  (inside)
   Genes: TGME49_265450

16. dATP + D-Mannose <=> dADP + D-Mannose 6-phosphate, EC 2.7.1.1
   dATP + D-Mannose <-> dADP + D-Mannose 6-phosphate  (inside)
   Genes: TGME49_265450

17. ITP + D-Mannose <=> IDP + D-Mannose 6-phosphate, EC 2.7.1.1
   ITP + D-Mannose <-> D-Mannose 6-phosphate + IDP  (inside)
   Genes: TGME49_265450

18. ITP + Pyruvate <=> IDP + Phosphoenolpyruvate, EC 2.7.1.40
   ITP + Pyruvate <-> Phosphoenolpyruvate + IDP  (inside)
   Genes: PYKI or PYKII

19. CTP + Pyruvate <=> CDP + Phosphoenolpyruvate, EC 2.7.1.40
   Pyruvate + CTP <-> Phosphoenolpyruvate + CDP  (inside)
   Genes: PYKII or PYKI

20. UTP + Pyruvate <=> UDP + Phosphoenolpyruvate, EC 2.7.1.40
   UTP + Pyruvate <-> Phosphoenolpyruvate + UDP  (inside)
   Genes: PYKII or PYKI

21. ITP + D-Hexose <=> IDP + D-Hexose 6-phosphate, EC 2.7.1.1
   ITP + D-Hexose <-> IDP + D-Hexose 6-phosphate  (inside)
   Genes: TGME49_265450

22. ITP + D-Sorbitol <=> IDP + Sorbitol 6-phosphate, EC 2.7.1.1
   ITP + D-Sorbitol <-> Sorbitol 6-phosphate + IDP  (inside)
   Genes: TGME49_265450

23. ITP + D-Glucosamine <=> IDP + D-Glucosamine 6-phosphate, EC 2.7.1.1
   ITP + D-Glucosamine <-> D-Glucosamine 6-phosphate + IDP  (inside)
   Genes: TGME49_265450

24. ATP + D-Sorbitol <=> ADP + Sorbitol 6-phosphate, EC 2.7.1.1
   D-Sorbitol + ATP <-> ADP + Sorbitol 6-phosphate  (inside)
   Genes: TGME49_265450

25. ATP + D-Hexose <=> ADP + D-Hexose 6-phosphate, EC 2.7.1.1
   D-Hexose + ATP <-> ADP + D-Hexose 6-phosphate  (inside)
   Genes: TGME49_265450

26. N-Acetyl-D-galactosamine + ATP <=> N-Acetyl-alpha-D-galactosamine 1-phosphate + ADP, EC 2.7.1.162, 2.7.1.157
   ATP + N-Acetyl-D-galactosamine <-> ADP + N-Acetyl-alpha-D-galactosamine 1-phosphate  (inside)
   Genes: TGME49_229780

27. 2-Propynal + NAD+ + H2O <=> Propynoate + NADH + H+, EC 1.2.1.3
   H2O + NAD+ + 2-Propynal <-> Propynoate + H+ + NADH  (inside)
   Genes: TGME49_264000 or TGME49_288450

28. Oxygen + 4 Ferrocytochrome c + 4 H+ <=> 4 Ferricytochrome c + 2 H2O, EC 1.7.2.1, 7.1.1.9
   Oxygen + 4 H+ + 4 Ferrocytochrome c <-> 2 H2O + 4 Ferricytochrome c  (inside)
   Genes: TGME49_310470

29. (6R)-6beta-Hydroxy-1,4,5,6-tetrahydronicotinamide-adenine dinucleotide <=> (6S)-6beta-Hydroxy-1,4,5,6-tetrahydronicotinamide-adenine dinucleotide, EC 5.1.99.6
   (6R)-6beta-Hydroxy-1,4,5,6-tetrahydronicotinamide-adenine dinucleotide <-> (6S)-6beta-Hydroxy-1,4,5,6-tetrahydronicotinamide-adenine dinucleotide  (inside)
   Genes: TGME49_249650

30. ATP + (6S)-6beta-Hydroxy-1,4,5,6-tetrahydronicotinamide-adenine dinucleotide <=> ADP + Orthophosphate + NADH, EC 4.2.1.93
   (6S)-6beta-Hydroxy-1,4,5,6-tetrahydronicotinamide-adenine dinucleotide + ATP <-> ADP + NADH + Orthophosphate  (inside)
   Genes: TGME49_258160

31. Alditol + NAD+ <=> Aldose + NADH + H+, EC 1.1.1.21
   NAD+ + Alditol <-> Aldose + H+ + NADH  (inside)
   Genes: TGME49_281620

32. Alditol + NADP+ <=> Aldose + NADPH + H+, EC 1.1.1.21
   NADP+ + Alditol <-> Aldose + H+ + NADPH  (inside)
   Genes: TGME49_281620

33. Monoamide of dicarboxylate + H2O <=> Dicarboxylate + Ammonia, EC 3.5.1.3
   Monoamide of dicarboxylate + H2O <-> Ammonia + Dicarboxylate  (inside)
   Genes: TGME49_265860

34. alpha-D-Galactosyl-(1->4)-beta-D-galactosyl-(1->4)-beta-D-glucosyl-(1<->1)-ceramide + H2O <=> D-Galactose + Lactosylceramide, EC 3.2.1.22, 3.2.1.47
   H2O + alpha-D-Galactosyl-(1->4)-beta-D-galactosyl-(1->4)-beta-D-glucosyl-(1<->1)-ceramide <-> D-Galactose + Lactosylceramide  (inside)
   Genes: TGME49_309930 or TGME49_254880

35. Lactose + H2O <=> D-Glucose + D-Galactose, EC 3.2.1.23, 3.2.1.108
   H2O + Lactose <-> D-Glucose + D-Galactose  (inside)
   Genes: TGME49_320588

36. NADPH + 2 Ferricytochrome b5 <=> NADP+ + 2 Ferrocytochrome b5, EC 1.6.2.4
   2 Ferricytochrome b5 + NADPH <-> NADP+ + 2 Ferrocytochrome b5  (inside)
   Genes: TGME49_249320 or TGME49_219630

37. ATP + Phytic acid <=> ADP + 1-Diphosinositol pentakisphosphate, EC 2.7.4.24
   Phytic acid + ATP <-> ADP + 1-Diphosinositol pentakisphosphate  (inside)
   Genes: TGME49_304650

38. ATP + 1-Diphosinositol pentakisphosphate <=> ADP + 1D-myo-Inositol 1,5-bis(diphosphate) 2,3,4,6-tetrakisphosphate, EC 2.7.4.21
   ATP + 1-Diphosinositol pentakisphosphate <-> 1D-myo-Inositol 1,5-bis(diphosphate) 2,3,4,6-tetrakisphosphate + ADP  (inside)
   Genes: TGME49_304650

39. ATP + 5-PP-InsP5 <=> ADP + 1D-myo-Inositol 1,5-bis(diphosphate) 2,3,4,6-tetrakisphosphate, EC 2.7.4.24
   ATP + 5-PP-InsP5 <-> 1D-myo-Inositol 1,5-bis(diphosphate) 2,3,4,6-tetrakisphosphate + ADP  (inside)
   Genes: TGME49_304650

40. 1-Phosphatidyl-1D-myo-inositol 3,4-bisphosphate + H2O <=> 1-Phosphatidyl-1D-myo-inositol 4-phosphate + Orthophosphate, EC 3.1.3.64
   H2O + 1-Phosphatidyl-1D-myo-inositol 3,4-bisphosphate <-> Orthophosphate + 1-Phosphatidyl-1D-myo-inositol 4-phosphate  (inside)
   Genes: TGME49_316230

41. 1-Phosphatidyl-1D-myo-inositol 4-phosphate + H2O <=> 1D-myo-Inositol 1,4-bisphosphate + 1,2-Diacyl-sn-glycerol, EC 3.1.4.11
   H2O + 1-Phosphatidyl-1D-myo-inositol 4-phosphate <-> 1,2-Diacyl-sn-glycerol + 1D-myo-Inositol 1,4-bisphosphate  (inside)
   Genes: PIPLC

42. 2,3-Dehydroacyl-CoA + 1,2-Diacyl-sn-glycerol <=> CoA + Triacylglycerol, EC 2.3.1.20
   1,2-Diacyl-sn-glycerol + 2,3-Dehydroacyl-CoA <-> Triacylglycerol + CoA  (inside)
   Genes: TGME49_275600 or TGME49_232730

43. 1,2-Diacyl-sn-glycerol + H2O <=> 2-Acylglycerol + Fatty acid, EC 3.1.1.3
   H2O + 1,2-Diacyl-sn-glycerol <-> 2-Acylglycerol + Fatty acid  (inside)
   Genes: TGME49_250360 or TGME49_305140 or TGME49_293240 or TGME49_238200

44. Plasmenylcholine + H2O <=> 1-(1-Alkenyl)-sn-glycero-3-phosphocholine + Fatty acid, EC 3.1.1.4
   H2O + Plasmenylcholine <-> Fatty acid + 1-(1-Alkenyl)-sn-glycero-3-phosphocholine  (inside)
   Genes: TGME49_261230 or TGME49_216680 or TGME49_309210

45. Acyl-CoA + 2-Acylglycerol <=> CoA + Diacylglycerol, EC 2.3.1.22
   2-Acylglycerol + Acyl-CoA <-> Diacylglycerol + CoA  (inside)
   Genes: TGME49_226370

46. 2,3-Dehydroacyl-CoA + 2-Acylglycerol <=> CoA + 1,2-Diacyl-sn-glycerol, EC 2.3.1.22
   2-Acylglycerol + 2,3-Dehydroacyl-CoA <-> 1,2-Diacyl-sn-glycerol + CoA  (inside)
   Genes: TGME49_226370

47. Propane-1,2-diol + NADP+ <=> Lactaldehyde + NADPH + H+, EC 1.1.1.21
   Propane-1,2-diol + NADP+ <-> H+ + NADPH + Lactaldehyde  (inside)
   Genes: TGME49_281620

48. Lactaldehyde + NAD+ <=> Methylglyoxal + NADH + H+, EC 1.1.1.21
   NAD+ + Lactaldehyde <-> H+ + Methylglyoxal + NADH  (inside)
   Genes: TGME49_281620

49. 2 Reduced ferredoxin + NADP+ + H+ <=> 2 Oxidized ferredoxin + NADPH, EC 1.18.1.2
   H+ + NADP+ + 2 Reduced ferredoxin <-> 2 Oxidized ferredoxin + NADPH  (inside)
   Genes: TGME49_298990

50. (3R)-3-Hydroxyacyl-CoA <=> cis-2,3-Dehydroacyl-CoA + H2O, EC 4.2.1.17
   (3R)-3-Hydroxyacyl-CoA <-> cis-2,3-Dehydroacyl-CoA + H2O  (inside)
   Genes: TGME49_242390 or TGME49_317705

51. Tetrahydropteridine + NAD+ <=> Dihydropteridine + NADH + H+, EC 1.5.1.34
   NAD+ + Tetrahydropteridine <-> H+ + NADH + Dihydropteridine  (inside)
   Genes: TGME49_285750

52. Tetrahydropteridine + NADP+ <=> Dihydropteridine + NADPH + H+, EC 1.5.1.34
   NADP+ + Tetrahydropteridine <-> H+ + NADPH + Dihydropteridine  (inside)
   Genes: TGME49_285750

53. S-Adenosyl-L-methionine + Protein-L-arginine <=> S-Adenosyl-L-homocysteine + Protein N(omega)-methyl-L-arginine, EC 2.1.1.319, 2.1.1.321, 2.1.1.320
   Protein-L-arginine + S-Adenosyl-L-methionine <-> Protein N(omega)-methyl-L-arginine + S-Adenosyl-L-homocysteine  (inside)
   Genes: PRMT5 or PRMT4

54. S-Adenosyl-L-methionine + Protein N(omega)-methyl-L-arginine <=> S-Adenosyl-L-homocysteine + Protein N(omega),N(omega)'-dimethyl-L-arginine, EC 2.1.1.320
   Protein N(omega)-methyl-L-arginine + S-Adenosyl-L-methionine <-> Protein N(omega),N(omega)'-dimethyl-L-arginine + S-Adenosyl-L-homocysteine  (inside)
   Genes: PRMT5

55. S-Adenosyl-L-methionine + Protein N(omega)-methyl-L-arginine <=> S-Adenosyl-L-homocysteine + Protein N(omega),N(omega)-dimethyl-L-arginine, EC 2.1.1.319
   Protein N(omega)-methyl-L-arginine + S-Adenosyl-L-methionine <-> Protein N(omega),N(omega)-dimethyl-L-arginine + S-Adenosyl-L-homocysteine  (inside)
   Genes: PRMT4

56. 2 S-Adenosyl-L-methionine + Protein-L-arginine <=> 2 S-Adenosyl-L-homocysteine + Protein N(omega),N(omega)-dimethyl-L-arginine, EC 2.1.1.319
   Protein-L-arginine + 2 S-Adenosyl-L-methionine <-> Protein N(omega),N(omega)-dimethyl-L-arginine + 2 S-Adenosyl-L-homocysteine  (inside)
   Genes: PRMT4

57. 2 S-Adenosyl-L-methionine + Protein-L-arginine <=> 2 S-Adenosyl-L-homocysteine + Protein N(omega),N(omega)'-dimethyl-L-arginine, EC 2.1.1.320
   Protein-L-arginine + 2 S-Adenosyl-L-methionine <-> Protein N(omega),N(omega)'-dimethyl-L-arginine + 2 S-Adenosyl-L-homocysteine  (inside)
   Genes: PRMT5

58. 4 S-Adenosyl-L-methionine + Peptide 2-(3-carboxy-3-aminopropyl)-L-histidine <=> 4 S-Adenosyl-L-homocysteine + Peptide diphthine methyl ester, EC 2.1.1.314
   4 S-Adenosyl-L-methionine + Peptide 2-(3-carboxy-3-aminopropyl)-L-histidine <-> 4 S-Adenosyl-L-homocysteine + Peptide diphthine methyl ester  (inside)
   Genes: TGME49_249920

59. 2-Octaprenyl-6-hydroxyphenol + S-Adenosyl-L-methionine <=> 2-Octaprenyl-6-methoxyphenol + S-Adenosyl-L-homocysteine, EC 2.1.1.222
   2-Octaprenyl-6-hydroxyphenol + S-Adenosyl-L-methionine <-> 2-Octaprenyl-6-methoxyphenol + S-Adenosyl-L-homocysteine  (inside)
   Genes: TGME49_266850

60. ATP + 1-Phosphatidyl-D-myo-inositol <=> ADP + 1-Phosphatidyl-1D-myo-inositol 5-phosphate, EC 2.7.1.150
   ATP + 1-Phosphatidyl-D-myo-inositol <-> ADP + 1-Phosphatidyl-1D-myo-inositol 5-phosphate  (inside)
   Genes: TGME49_256920

61. Ubiquitin C-terminal thiolester + H2O <=> Ubiquitin + Thiol, EC 3.4.19.12
   Ubiquitin C-terminal thiolester + H2O <-> Thiol + Ubiquitin  (inside)
   Genes: TGME49_229650 or TGME49_213870 or TGME49_277990 or TGME49_247240 or TGME49_286800 or TGME49_260510 or TGME49_289330 or UCHL3 or TGME49_311090 or USP4

62. sn-Glycero-3-phospho-1-inositol + H2O <=> Glycerol + Inositol 1-phosphate, EC 3.1.4.43
   H2O + sn-Glycero-3-phospho-1-inositol <-> Inositol 1-phosphate + Glycerol  (inside)
   Genes: TGME49_263270

63. D-myo-Inositol 1,2-cyclic phosphate + H2O <=> Inositol 1-phosphate, EC 3.1.4.43
   H2O + D-myo-Inositol 1,2-cyclic phosphate <-> Inositol 1-phosphate  (inside)
   Genes: TGME49_263270

64. 3-Ketolactose + H2O <=> 3-Keto-beta-D-galactose + beta-D-Glucose, EC 3.2.1.23
   H2O + 3-Ketolactose <-> 3-Keto-beta-D-galactose + beta-D-Glucose  (inside)
   Genes: TGME49_320588

65. UDP-N-acetyl-alpha-D-glucosamine + [Protein]-L-serine <=> UDP + [Protein]-3-O-(N-acetyl-D-glucosaminyl)-L-serine, EC 2.4.1.255
   [Protein]-L-serine + UDP-N-acetyl-alpha-D-glucosamine <-> [Protein]-3-O-(N-acetyl-D-glucosaminyl)-L-serine + UDP  (inside)
   Genes: TGME49_273500

66. UTP + alpha-D-Xylose 1-phosphate <=> Diphosphate + UDP-D-xylose, EC 2.7.7.64, 2.7.7.11
   UTP + alpha-D-Xylose 1-phosphate <-> Diphosphate + UDP-D-xylose  (inside)
   Genes: TGME49_218200

67. 3alpha,7alpha-Dihydroxy-5beta-cholestan-26-al + NAD+ + H2O <=> 3alpha,7alpha-Dihydroxy-5beta-cholestanate + NADH + H+, EC 1.2.1.3
   H2O + 3alpha,7alpha-Dihydroxy-5beta-cholestan-26-al + NAD+ <-> H+ + 3alpha,7alpha-Dihydroxy-5beta-cholestanate + NADH  (inside)
   Genes: TGME49_264000 or TGME49_288450

68. O-Phospho-D-serine + H2O <=> D-Serine + Orthophosphate, EC 3.1.3.3
   H2O + O-Phospho-D-serine <-> D-Serine + Orthophosphate  (inside)
   Genes: TGME49_222900

69. 2 Glutathione amide + NAD+ <=> Glutathione amide disulfide + NADH + H+, EC 1.8.1.16
   2 Glutathione amide + NAD+ <-> H+ + NADH + Glutathione amide disulfide  (inside)
   Genes: TGME49_219130

70. GDP-4-dehydro-6-deoxy-D-mannose <=> GDP-4-keto-6-L-deoxygalactose, EC 1.1.1.271
   GDP-4-dehydro-6-deoxy-D-mannose <-> GDP-4-keto-6-L-deoxygalactose  (inside)
   Genes: TGME49_286220

71. GDP-4-keto-6-L-deoxygalactose + NADPH + H+ <=> GDP-L-fucose + NADP+, EC 1.1.1.271
   H+ + GDP-4-keto-6-L-deoxygalactose + NADPH <-> GDP-L-fucose + NADP+  (inside)
   Genes: TGME49_286220

72. S-Methyl-L-methionine + L-Homocysteine <=> 2 L-Methionine, EC 2.1.1.10
   S-Methyl-L-methionine + L-Homocysteine <-> 2 L-Methionine  (inside)
   Genes: TGME49_257750

73. L-Methionine + Thioredoxin disulfide + H2O <=> L-Methionine (S)-S-oxide + Thioredoxin, EC 1.8.4.11, 1.8.4.13
   H2O + L-Methionine + Thioredoxin disulfide <-> Thioredoxin + L-Methionine (S)-S-oxide  (inside)
   Genes: TGME49_225470

74. Thioredoxin + ROOH <=> Thioredoxin disulfide + H2O + ROH, EC 1.11.1.24
   ROOH + Thioredoxin <-> H2O + ROH + Thioredoxin disulfide  (inside)
   Genes: TGME49_217890

75. Thioredoxin + NADP+ <=> Thioredoxin disulfide + NADPH + H+, EC 1.8.1.9
   NADP+ + Thioredoxin <-> H+ + NADPH + Thioredoxin disulfide  (inside)
   Genes: TGME49_309730

76. O-Acetyl-L-serine + Thiosulfate + Thioredoxin + H+ <=> L-Cysteine + Sulfite + Thioredoxin disulfide + Acetate, EC 2.5.1.47, 2.5.1.49
   Thiosulfate + H+ + Thioredoxin + O-Acetyl-L-serine <-> Sulfite + Acetate + L-Cysteine + Thioredoxin disulfide  (inside)
   Genes: TGME49_278910

77. N-Acetyl-D-glucosaminylphosphatidylinositol + H2O <=> 6-(alpha-D-Glucosaminyl)-1-phosphatidyl-1D-myo-inositol + Acetate, EC 3.5.1.89
   H2O + N-Acetyl-D-glucosaminylphosphatidylinositol <-> Acetate + 6-(alpha-D-Glucosaminyl)-1-phosphatidyl-1D-myo-inositol  (inside)
   Genes: TGME49_258110

78. O-Acetyl-L-serine + Hydrogen selenide <=> L-Selenocysteine + Acetate, EC 2.5.1.47
   Hydrogen selenide + O-Acetyl-L-serine <-> Acetate + L-Selenocysteine  (inside)
   Genes: TGME49_278910

79. L-Selenocystathionine + H2O <=> L-Selenocysteine + Ammonia + 2-Oxobutanoate, EC 4.4.1.1
   H2O + L-Selenocystathionine <-> 2-Oxobutanoate + Ammonia + L-Selenocysteine  (inside)
   Genes: TGME49_312930

80. L-Cystathionine <=> L-Cysteine + 2-Aminobut-2-enoate, EC 4.4.1.1
   L-Cystathionine <-> 2-Aminobut-2-enoate + L-Cysteine  (inside)
   Genes: TGME49_312930

81. L-Homocysteine <=> Hydrogen sulfide + 2-Aminobut-2-enoate, EC 4.4.1.2
   L-Homocysteine <-> Hydrogen sulfide + 2-Aminobut-2-enoate  (inside)
   Genes: TGME49_312930

82. [Reduced NADPH---hemoprotein reductase] + Alkane + Oxygen <=> [Oxidized NADPH---hemoprotein reductase] + ROH + H2O, EC 1.14.14.1
   Oxygen + Alkane + [Reduced NADPH---hemoprotein reductase] <-> H2O + [Oxidized NADPH---hemoprotein reductase] + ROH  (inside)
   Genes: TGME49_315770

83. NADH + ROOH + H+ <=> NAD+ + H2O + ROH, EC 1.11.1.26
   H+ + ROOH + NADH <-> H2O + NAD+ + ROH  (inside)
   Genes: PRX3

84. [Oxidized NADPH---hemoprotein reductase] + NADPH + H+ <=> [Reduced NADPH---hemoprotein reductase] + NADP+, EC 1.6.2.4
   [Oxidized NADPH---hemoprotein reductase] + H+ + NADPH <-> NADP+ + [Reduced NADPH---hemoprotein reductase]  (inside)
   Genes: TGME49_219630 or TGME49_249320

85. UDP-N-acetyl-alpha-D-glucosamine + [Protein]-L-threonine <=> UDP + [Protein]-3-O-(N-acetyl-D-glucosaminyl)-L-threonine, EC 2.4.1.255
   [Protein]-L-threonine + UDP-N-acetyl-alpha-D-glucosamine <-> [Protein]-3-O-(N-acetyl-D-glucosaminyl)-L-threonine + UDP  (inside)
   Genes: TGME49_273500

86. Se-Adenosyl-L-selenohomocysteine + H2O <=> Adenosine + Selenohomocysteine, EC 3.3.1.1
   H2O + Se-Adenosyl-L-selenohomocysteine <-> Adenosine + Selenohomocysteine  (inside)
   Genes: TGME49_225050 or TGME49_326800

87. L-Serine + Selenohomocysteine <=> L-Selenocystathionine + H2O, EC 4.2.1.22
   L-Serine + Selenohomocysteine <-> H2O + L-Selenocystathionine  (inside)
   Genes: TGME49_325200 or TGME49_259180

88. UDP-N-acetyl-alpha-D-glucosamine + 1-Phosphatidyl-D-myo-inositol <=> UDP + N-Acetyl-D-glucosaminylphosphatidylinositol, EC 2.4.1.198
   UDP-N-acetyl-alpha-D-glucosamine + 1-Phosphatidyl-D-myo-inositol <-> N-Acetyl-D-glucosaminylphosphatidylinositol + UDP  (inside)
   Genes: TGME49_241860 or TGME49_299040 or TGME49_280790

89. 2-Dehydropantoate <=> 3-Methyl-2-oxobutanoic acid + Formaldehyde, EC 4.1.2.12, 2.1.2.11
   2-Dehydropantoate <-> Formaldehyde + 3-Methyl-2-oxobutanoic acid  (inside)
   Genes: TGME49_257050

90. Methanol + Hydrogen peroxide <=> Formaldehyde + 2 H2O, EC 1.11.1.21, 1.11.1.7, 1.11.1.6
   Methanol + Hydrogen peroxide <-> 2 H2O + Formaldehyde  (inside)
   Genes: TGME49_232250

91. 3-Phospho-D-erythronate <=> Phosphoenol-4-deoxy-3-tetrulosonate + H2O, EC 4.2.1.11
   3-Phospho-D-erythronate <-> H2O + Phosphoenol-4-deoxy-3-tetrulosonate  (inside)
   Genes: TGME49_268850 or TGME49_268860

92. Oxygen + 2 R'C(R)SH <=> R'C(R)S-S(R)CR' + Hydrogen peroxide, EC 1.8.3.2
   Oxygen + 2 R'C(R)SH <-> Hydrogen peroxide + R'C(R)S-S(R)CR'  (inside)
   Genes: TGME49_232815 or TGME49_210787 or TGME49_288620

93. 3',5'-Cyclic nucleotide + H2O <=> Nucleoside 5'-phosphate, EC 3.1.4.17
   H2O + 3',5'-Cyclic nucleotide <-> Nucleoside 5'-phosphate  (inside)
   Genes: TGME49_258508 or TGME49_226755 or TGME49_266920 or TGME49_310520 or TGME49_318675 or TGME49_224840 or TGME49_272650 or TGME49_280410

94. Adenosine 3',5'-bisphosphate + H2O <=> AMP + Orthophosphate, EC 3.1.3.97, 3.1.3.7
   H2O + Adenosine 3',5'-bisphosphate <-> AMP + Orthophosphate  (inside)
   Genes: TGME49_223672

95. Dihydrolipoamide + NAD+ <=> Lipoamide + NADH + H+, EC 1.8.1.4
   NAD+ + Dihydrolipoamide <-> Lipoamide + H+ + NADH  (inside)
   Genes: PDHE3II or PDHE3I

96. 5'-Phosphopolynucleotide + H2O <=> Polynucleotide + Orthophosphate, EC 3.1.3.33
   H2O + 5'-Phosphopolynucleotide <-> Polynucleotide + Orthophosphate  (inside)
   Genes: TGME49_224650

97. 3'-Phosphopolynucleotide + H2O <=> Polynucleotide + Orthophosphate, EC 3.1.3.32
   H2O + 3'-Phosphopolynucleotide <-> Polynucleotide + Orthophosphate  (inside)
   Genes: TGME49_208320

98. Octanoyl-[acp] + [Lipoyl-carrier protein]-L-lysine <=> [Protein]-N6-(octanoyl)-L-lysine + Acyl-carrier protein, EC 2.3.1.181
   Octanoyl-[acp] + [Lipoyl-carrier protein]-L-lysine <-> Acyl-carrier protein + [Protein]-N6-(octanoyl)-L-lysine  (inside)
   Genes: TGME49_315640

99. Acyl-[acyl-carrier protein] + sn-Glycerol 3-phosphate <=> 1-Acyl-sn-glycerol 3-phosphate + Acyl-carrier protein, EC 2.3.1.15
   sn-Glycerol 3-phosphate + Acyl-[acyl-carrier protein] <-> Acyl-carrier protein + 1-Acyl-sn-glycerol 3-phosphate  (inside)
   Genes: TGME49_270910 or TGME49_256980